One subsystem of 654.213 (emmamglass/ProbioticsAndWomensHealth), a genome-scale metabolic model of Aeromonas veronii: 6 reactions and 11 genes.
The model file names no subsystems; reactions are grouped by the subsystem or pathway that their identifiers have in BiGG, VMH, KEGG or MetaCyc, so a group may be only a fragment of its pathway.
Identifiers like mvq:MYVA_1393 are KEGG genes, often of other species, which seem to stand in for this genome's matching genes.

- Benzamide + H2O => Benzoate + NH3 in the cytosol. Acylamide aminohydrolase (EC 3.5.1.4), encoded by mvq:MYVA_1393 or avo:AMS64_05175 or lagg:B0E33_10030 or vei:Veis_0353.
- Cyanobenzene + 2 H2O <=> NH3 + Benzoate in the cytosol. Nitrile aminohydrolase (EC 3.5.5.1), encoded by dar:Daro_3329.
- Benzoyl phosphate + H2O => Phosphate + H+ + Benzoate in the cytosol. Benzoyl phosphate phosphohydrolase (EC 3.6.1.7), encoded by avr:B565_1896 or pecq:AD017_30410.
- 4-Hydroxybenzoate + H+ => Phenol + CO2 in the cytosol. 4-Hydroxybenzoate Carboxy-Lyase (Phenol-Forming) (EC 4.1.1.61), encoded by avo:AMS64_04900 or din:Selin_2041.
- (S)-Mandelate + FMN <=> FMNH2 + Benzoylformate in the cytosol. (S)-2-Hydroxy-2-Phenylacetate:Acceptor 2-Oxidoreductase (EC 1.1.99.31), encoded by bhm:D558_0941.
- Vanillin + H2O + NAD <=> Vanillate + NADH + 2 H+ in the cytosol. vanillin:NAD oxidoreductase (EC 1.2.1.67), encoded by phr:C6569_00880.

Subsystem: Aminobenzoate degradation